One subsystem of Lactobacillus sakei strain RI-409 (Tjmoutinho/Lactobacillus), a genome-scale metabolic model of Latilactobacillus sakei: 12 reactions and 14 genes.
The model file names no subsystems; reactions are grouped by the subsystem or pathway that their identifiers have in BiGG, VMH, KEGG or MetaCyc, so a group may be only a fragment of its pathway.

1. ATP:D-ribulose 5-phosphotransferase, EC 2.7.1.16, 2.7.1.47
   ATP + D-Ribulose <-> ADP + H+ + D-Ribulose5-phosphate  (cytosol)
   Genes: 1599__SBML_DOT'SBML_DOT__peg_._1187 or 1599__SBML_DOT'SBML_DOT__peg_._632

2. D-xylose aldose-ketose-isomerase, EC 5.3.1.5
   Xylose <-> D-Lyxulose  (cytosol)
   Genes: 1599__SBML_DOT'SBML_DOT__peg_._1792 or 1599__SBML_DOT'SBML_DOT__peg_._616

3. UTP:alpha-D-glucose-1-phosphate uridylyltransferase, EC 2.7.7.9
   UTP + Glucose-1-phosphate <-> PPi + UDP-glucose  (cytosol)
   Genes: 1599__SBML_DOT'SBML_DOT__peg_._188

4. rxn05122, EC 3.2.1.67
   H2O + Digalacturonate <-> 2 D-Galacturonate  (cytosol)
   Genes: 1599__SBML_DOT'SBML_DOT__peg_._869

5. D-Galacturonate aldose-ketose-isomerase, EC 5.3.1.12
   D-Galacturonate <-> D-Tagaturonate  (cytosol)
   Genes: 1599__SBML_DOT'SBML_DOT__peg_._1006

6. L-Arabitol:NADP+ 1-oxidoreductase, EC 1.1.1.21
   NADP + L-Lyxitol <-> NADPH + H+ + L-Arabinose  (cytosol)
   Genes: 1599__SBML_DOT'SBML_DOT__peg_._447 or 1599__SBML_DOT'SBML_DOT__peg_._672

7. L-Arabinose aldose-ketose-isomerase, EC 5.3.1.4
   L-Arabinose <-> L-Ribulose  (cytosol)
   Genes: 1599__SBML_DOT'SBML_DOT__peg_._1185 or 1599__SBML_DOT'SBML_DOT__peg_._47

8. ATP:L-ribulose 5-phosphotransferase, EC 2.7.1.16
   ATP + L-Ribulose <-> ADP + H+ + L-ribulose-5-phosphate  (cytosol)
   Genes: 1599__SBML_DOT'SBML_DOT__peg_._1187

9. L-ribulose-5-phosphate 4-epimerase, EC 5.1.3.4
   L-ribulose-5-phosphate <-> D-Xylulose5-phosphate  (cytosol)
   Genes: 1599__SBML_DOT'SBML_DOT__peg_._1186

10. L-ribulose-5-phosphate 3-epimerase, EC 5.-.-.-, 5.1.3.1, 5.1.3.22
   L-ribulose-5-phosphate <-> L-Xylulose 5-phosphate  (cytosol)
   Genes: 1599__SBML_DOT'SBML_DOT__peg_._1886

11. D-glucuronate aldose-ketose-isomerase, EC 5.3.1.12
   Glucuronate <-> D-Fructuronate  (cytosol)
   Genes: 1599__SBML_DOT'SBML_DOT__peg_._1006

12. L-xylulose 1-phosphate glycolaldehyde-lyase (glycerone-phosphate-forming), EC 4.1.2.19
   L-Xylulose 1-phosphate <-> Glycerone-phosphate + Glycolaldehyde  (cytosol)
   Genes: 1599__SBML_DOT'SBML_DOT__peg_._88

Subsystem: Pentose and glucuronate interconversions